Ribosome biogenesis in eukaryotes - Yersinia pseudotuberculosis PB1/+ (serotype 1B)
KEGG pathway ypb03008
Organism: Yersinia pseudotuberculosis PB1/+ (serotype 1B) (Prokaryotes > Bacteria > Enterobacteria > Yersinia)
The steps and any description are KEGG's general ones. This genome's genes are matched to them by orthology.
Class: Genetic Information Processing > Translation

[Genes]
* YPTS_3001: ribonuclease III [K03685; EC 3.1.26.3]
* YPTS_0444: Exonuclease RNase T and DNA polymerase III [K13288; EC 3.1.-.-]
* YPTS_1732: protein of unknown function RIO1 [K07178; EC 2.7.11.1]
